# Metabolic pathways - Lysinibacillus irui (part 4 of 7)
KEGG pathway liu01100
Organism: Lysinibacillus irui (Prokaryotes > Bacteria > Bacilli > Lysinibacillus)
Projected from a reference pathway through KEGG orthologs, so not all of it need apply to this organism.
Only part of this genome's gene assignments is listed here.

[Menaquinone biosynthesis, chorismate (+ polyprenyl-PP) => menaquinol (module M00116, partly present)]
(9) Demethylmenaquinol <=> Menaquinol. Demethylmenaquinol + S-Adenosyl-L-methionine <=> Menaquinol + S-Adenosyl-L-homocysteine (R09736, EC 2.1.1.163). Catalysed by demethylmenaquinone methyltransferase / 2-methoxy-6-polyprenyl-1,4-benzoquinol methylase: OU989_06710.

[C5 isoprenoid biosynthesis, non-mevalonate pathway (module M00096, partly present)]
(1) D-Glyceraldehyde 3-phosphate + Pyruvate <=> 1-Deoxy-D-xylulose 5-phosphate. Pyruvate + D-Glyceraldehyde 3-phosphate <=> 1-Deoxy-D-xylulose 5-phosphate + CO2 (R05636, EC 2.2.1.7). Catalysed by 1-deoxy-D-xylulose-5-phosphate synthase: dxs (OU989_13850).
(2) 1-Deoxy-D-xylulose 5-phosphate <=> 2-C-Methyl-D-erythritol 4-phosphate. 2-C-Methyl-D-erythritol 4-phosphate + NADP+ <=> 1-Deoxy-D-xylulose 5-phosphate + NADPH + H+ (R05688, EC 1.1.1.267). Catalysed by 1-deoxy-D-xylulose-5-phosphate reductoisomerase: dxr (OU989_04910).
(3) 2-C-Methyl-D-erythritol 4-phosphate <=> 4-(Cytidine 5'-diphospho)-2-C-methyl-D-erythritol. 2-C-Methyl-D-erythritol 4-phosphate + CTP <=> 4-(Cytidine 5'-diphospho)-2-C-methyl-D-erythritol + Diphosphate (R05633, EC 2.7.7.60). Catalysed by 2-C-methyl-D-erythritol 4-phosphate cytidylyltransferase: ispD (OU989_21795).
(4) 4-(Cytidine 5'-diphospho)-2-C-methyl-D-erythritol <=> 2-Phospho-4-(cytidine 5'-diphospho)-2-C-methyl-D-erythritol. 4-(Cytidine 5'-diphospho)-2-C-methyl-D-erythritol + ATP <=> 2-Phospho-4-(cytidine 5'-diphospho)-2-C-methyl-D-erythritol + ADP (R05634, EC 2.7.1.148). Catalysed by 4-diphosphocytidyl-2-C-methyl-D-erythritol kinase: ispE (OU989_00350).
(5) 2-Phospho-4-(cytidine 5'-diphospho)-2-C-methyl-D-erythritol <=> 2-C-Methyl-D-erythritol 2,4-cyclodiphosphate. 2-Phospho-4-(cytidine 5'-diphospho)-2-C-methyl-D-erythritol <=> 2-C-Methyl-D-erythritol 2,4-cyclodiphosphate + CMP (R05637, EC 4.6.1.12). Catalysed by 2-C-methyl-D-erythritol 2,4-cyclodiphosphate synthase: ispF (OU989_21790).
(6) 2-C-Methyl-D-erythritol 2,4-cyclodiphosphate <=> 1-Hydroxy-2-methyl-2-butenyl 4-diphosphate. 2-C-Methyl-D-erythritol 2,4-cyclodiphosphate + 2 Reduced ferredoxin <=> 1-Hydroxy-2-methyl-2-butenyl 4-diphosphate + H2O + 2 Oxidized ferredoxin (R08689, EC 1.17.7.1). Catalysed by (E)-4-hydroxy-3-methylbut-2-enyl-diphosphate synthase: ispG (OU989_14670). Alternatively: 1-Hydroxy-2-methyl-2-butenyl 4-diphosphate + H2O + Oxidized flavodoxin <=> 2-C-Methyl-D-erythritol 2,4-cyclodiphosphate + Reduced flavodoxin (R10859, EC 1.17.7.3). Catalysed by (E)-4-hydroxy-3-methylbut-2-enyl-diphosphate synthase: ispG.
(7) 1-Hydroxy-2-methyl-2-butenyl 4-diphosphate <=> Isopentenyl diphosphate. 1-Hydroxy-2-methyl-2-butenyl 4-diphosphate + 2 Reduced ferredoxin + 2 H+ <=> Isopentenyl diphosphate + 2 Oxidized ferredoxin + H2O (R05884, EC 1.17.7.4). Catalysed by 4-hydroxy-3-methylbut-2-en-1-yl diphosphate reductase: OU989_14800.
(8) Isopentenyl diphosphate <=> Dimethylallyl diphosphate. Reaction R01123.

[Pimeloyl-ACP biosynthesis, BioC-BioH pathway, malonyl-ACP => pimeloyl-ACP (module M00572, partly present)]
(1) Malonyl-[acyl-carrier protein] <=> Malonyl-[acp] methyl ester. Reaction R09543.
(2) Malonyl-[acp] methyl ester <=> 3-Ketoglutaryl-[acp] methyl ester. Malonyl-[acp] methyl ester + Malonyl-[acyl-carrier protein] <=> 3-Ketoglutaryl-[acp] methyl ester + CO2 + Acyl-carrier protein (R10115, EC 2.3.1.179). Catalysed by 3-oxoacyl-[acyl-carrier-protein] synthase II: fabF.
(3) 3-Ketoglutaryl-[acp] methyl ester <=> 3-Hydroxyglutaryl-[acp] methyl ester. 3-Ketoglutaryl-[acp] methyl ester + NADPH + H+ <=> 3-Hydroxyglutaryl-[acp] methyl ester + NADP+ (R10116, EC 1.1.1.100). Catalysed by 3-oxoacyl-[acyl-carrier protein] reductase: OU989_03870, fabG, OU989_05100, OU989_07880, OU989_12875, OU989_18155, OU989_19385.
(4) 3-Hydroxyglutaryl-[acp] methyl ester <=> Enoylglutaryl-[acp] methyl ester. 3-Hydroxyglutaryl-[acp] methyl ester <=> Enoylglutaryl-[acp] methyl ester + H2O (R10117, EC 4.2.1.59). Catalysed by 3-hydroxyacyl-[acyl-carrier-protein] dehydratase: fabZ.
(5) Enoylglutaryl-[acp] methyl ester <=> Glutaryl-[acp] methyl ester. Enoylglutaryl-[acp] methyl ester + NADPH + H+ <=> Glutaryl-[acp] methyl ester + NADP+ (R10118, EC 1.3.1.10). Catalysed by enoyl-[acyl-carrier protein] reductase I: OU989_06580.
(6) Glutaryl-[acp] methyl ester <=> 3-Ketopimeloyl-[acp] methyl ester. Glutaryl-[acp] methyl ester + Malonyl-[acyl-carrier protein] <=> 3-Ketopimeloyl-[acp] methyl ester + CO2 + Acyl-carrier protein (R10119, EC 2.3.1.179). Catalysed by 3-oxoacyl-[acyl-carrier-protein] synthase II: fabF.
(7) 3-Ketopimeloyl-[acp] methyl ester <=> 3-Hydroxypimeloyl-[acp] methyl ester. 3-Ketopimeloyl-[acp] methyl ester + NADPH + H+ <=> 3-Hydroxypimeloyl-[acp] methyl ester + NADP+ (R10120, EC 1.1.1.100). Catalysed by 3-oxoacyl-[acyl-carrier protein] reductase: OU989_03870, fabG, OU989_05100, OU989_07880, OU989_12875, OU989_18155, OU989_19385.
(8) 3-Hydroxypimeloyl-[acp] methyl ester <=> Enoylpimeloyl-[acp] methyl ester. 3-Hydroxypimeloyl-[acp] methyl ester <=> Enoylpimeloyl-[acp] methyl ester + H2O (R10121, EC 4.2.1.59). Catalysed by 3-hydroxyacyl-[acyl-carrier-protein] dehydratase: fabZ.
(9) Enoylpimeloyl-[acp] methyl ester <=> Pimeloyl-[acyl-carrier protein] methyl ester. Enoylpimeloyl-[acp] methyl ester + NADPH + H+ <=> Pimeloyl-[acyl-carrier protein] methyl ester + NADP+ (R10122, EC 1.3.1.10). Catalysed by enoyl-[acyl-carrier protein] reductase I: OU989_06580.
(10) Pimeloyl-[acyl-carrier protein] methyl ester <=> Pimeloyl-[acyl-carrier protein]. Reaction R09725.

[Cobalamin biosynthesis, aerobic, uroporphyrinogen III => precorrin 2 => cobyrinate a,c-diamide (module M00925, partly present)]
(1) Uroporphyrinogen III <=> Precorrin 2. Reaction R03194 (cobA), as in step 6 of module M00846.
(2) Precorrin 2 <=> Precorrin 3A. S-Adenosyl-L-methionine + Precorrin 2 <=> S-Adenosyl-L-homocysteine + Precorrin 3A + H+ (R03948, EC 2.1.1.130). Catalysed by precorrin-2/cobalt-factor-2 C20-methyltransferase: cobI.
(3) Precorrin 3A <=> Precorrin 3B. Reaction R05217.
(4) Precorrin 3B <=> Precorrin 4. Reaction R05180.
(5) Precorrin 4 <=> Precorrin 5. S-Adenosyl-L-methionine + Precorrin 4 <=> S-Adenosyl-L-homocysteine + Precorrin 5 (R05181, EC 2.1.1.133). Catalysed by precorrin-4/cobalt-precorrin-4 C11-methyltransferase: cobM.
(6) Precorrin 5 <=> Precorrin 6X. Reaction R05219.
(7) Precorrin 6X <=> Precorrin 6Y. Precorrin 6Y + NADP+ <=> Precorrin 6X + NADPH + H+ (R05150, EC 1.3.1.54). Catalysed by precorrin-6A/cobalt-precorrin-6A reductase: cobK.
(8) Precorrin 6Y <=> Precorrin 8X. 2 S-Adenosyl-L-methionine + Precorrin 6Y <=> 2 S-Adenosyl-L-homocysteine + Precorrin 8X + CO2 (R05149, EC 2.1.1.132). Catalysed by precorrin-6B C5,15-methyltransferase / cobalt-precorrin-6B C5,C15-methyltransferase: cbiE.
(9) Precorrin 8X <=> Hydrogenobyrinate (R05177, EC 5.4.99.61). Catalysed by precorrin-8X/cobalt-precorrin-8 methylmutase: OU989_13540.
(10) Hydrogenobyrinate <=> Hydrogenobyrinate a,c diamide. Hydrogenobyrinate + 2 L-Glutamine + 2 ATP + 2 H2O <=> Hydrogenobyrinate a,c diamide + 2 Orthophosphate + 2 L-Glutamate + 2 ADP (R05224, EC 6.3.5.9). Catalysed by cobyrinic acid a,c-diamide synthase: OU989_13510.
(11) Hydrogenobyrinate a,c diamide <=> Cob(II)yrinate a,c diamide. Reaction R05227.

[Methylcitrate cycle (module M00982, partly present)]
(1) Oxaloacetate + Propanoyl-CoA <=> 2-Methylcitrate. 2-Methylcitrate + CoA <=> Propanoyl-CoA + Oxaloacetate + H2O (R00931, EC 2.3.3.5). Catalysed by 2-methylcitrate synthase: citZ.
(2) 2-Methylcitrate <=> 2-Methyl-trans-aconitate. Reaction R11263.
(3) 2-Methyl-trans-aconitate <=> (Z)-But-2-ene-1,2,3-tricarboxylate. Reaction R11264.
(4) (Z)-But-2-ene-1,2,3-tricarboxylate <=> (2S,3R)-3-Hydroxybutane-1,2,3-tricarboxylate. (2S,3R)-3-Hydroxybutane-1,2,3-tricarboxylate <=> (Z)-But-2-ene-1,2,3-tricarboxylate + H2O (R04425, EC 4.2.1.99). Catalysed by aconitate hydratase A / 2-methylisocitrate dehydratase: acnA.
(5) (2S,3R)-3-Hydroxybutane-1,2,3-tricarboxylate <=> Succinate. (2S,3R)-3-Hydroxybutane-1,2,3-tricarboxylate <=> Pyruvate + Succinate (R00409, EC 4.1.3.30). Catalysed by isocitrate/methylisocitrate lyase: aceA.
(6) Succinate <=> Fumarate. Reaction R02164 (sdhA, sdhB, OU989_16110), as in step 8 of module M00009.
(7) Fumarate <=> (S)-Malate. Reaction R01082 (OU989_19150, fumC), as in step 9 of module M00009.
(8) (S)-Malate <=> Oxaloacetate. Reaction R00342 (mdh), as in step 10 of module M00009. Alternatively: Reaction R00361 (OU989_22125), as in step 10 of module M00009.

[De novo pyrimidine biosynthesis, glutamine (+ PRPP) => UMP (module M00051, partly present)]
(1) L-Glutamine <=> Carbamoyl phosphate. 2 ATP + L-Glutamine + HCO3- + H2O <=> 2 ADP + Orthophosphate + L-Glutamate + Carbamoyl phosphate (R00575, EC 6.3.5.5). Catalysed by carbamoyl-phosphate synthase large subunit: OU989_03020, carB (OU989_04320); carbamoyl-phosphate synthase small subunit: carA (OU989_04315).
(2) Carbamoyl phosphate <=> N-Carbamoyl-L-aspartate. Carbamoyl phosphate + L-Aspartate <=> Orthophosphate + N-Carbamoyl-L-aspartate (R01397, EC 2.1.3.2). Catalysed by aspartate carbamoyltransferase catalytic subunit: OU989_04305.
(3) N-Carbamoyl-L-aspartate <=> (S)-Dihydroorotate. (S)-Dihydroorotate + H2O <=> N-Carbamoyl-L-aspartate (R01993, EC 3.5.2.3). Catalysed by dihydroorotase: OU989_04310.
(4) (S)-Dihydroorotate <=> Orotate. (S)-Dihydroorotate + NAD+ <=> Orotate + H+ + NADH (R01869, EC 1.3.1.14). Catalysed by dihydroorotate dehydrogenase electron transfer subunit: OU989_04325; dihydroorotate dehydrogenase (NAD+) catalytic subunit: OU989_04330.
(5) Orotate + 5-Phospho-alpha-D-ribose 1-diphosphate <=> Orotidine 5'-phosphate. Orotidine 5'-phosphate + Diphosphate <=> Orotate + 5-Phospho-alpha-D-ribose 1-diphosphate (R01870, EC 2.4.2.10). Catalysed by orotate phosphoribosyltransferase: pyrE (OU989_04340).
(6) Orotidine 5'-phosphate <=> UMP. Orotidine 5'-phosphate <=> UMP + CO2 (R00965, EC 4.1.1.23). Catalysed by orotidine-5'-phosphate decarboxylase: pyrF (OU989_04335).

[Leucine degradation, leucine => acetoacetate + acetyl-CoA (module M00036, partly present)]
(1) L-Leucine <=> 4-Methyl-2-oxopentanoate. Reaction R01090.
(2) 4-Methyl-2-oxopentanoate + Enzyme N6-(lipoyl)lysine => [Dihydrolipoyllysine-residue (2-methylpropanoyl)transferase] S-(3-methylbutanoyl)dihydrolipoyllysine. 4-Methyl-2-oxopentanoate + Thiamin diphosphate <=> 3-Methyl-1-hydroxybutyl-ThPP + CO2 (R07601, EC 1.2.4.4). Catalysed by 2-oxoisovalerate dehydrogenase E1 component subunit alpha: OU989_13785; 2-oxoisovalerate dehydrogenase E1 component subunit beta: OU989_13780. Then: 3-Methyl-1-hydroxybutyl-ThPP + Enzyme N6-(lipoyl)lysine <=> [Dihydrolipoyllysine-residue (2-methylpropanoyl)transferase] S-(3-methylbutanoyl)dihydrolipoyllysine + Thiamin diphosphate (R07602, EC 1.2.4.4). Catalysed by 2-oxoisovalerate dehydrogenase E1 component subunit alpha: OU989_13785; 2-oxoisovalerate dehydrogenase E1 component subunit beta: OU989_13780.
(3) [Dihydrolipoyllysine-residue (2-methylpropanoyl)transferase] S-(3-methylbutanoyl)dihydrolipoyllysine <=> 3-Methylbutanoyl-CoA + Enzyme N6-(dihydrolipoyl)lysine. 3-Methylbutanoyl-CoA + Enzyme N6-(dihydrolipoyl)lysine <=> CoA + [Dihydrolipoyllysine-residue (2-methylpropanoyl)transferase] S-(3-methylbutanoyl)dihydrolipoyllysine (R04097, EC 2.3.1.168). Catalysed by 2-oxoisovalerate dehydrogenase E2 component (dihydrolipoyl transacylase): OU989_13775.
(4) Enzyme N6-(dihydrolipoyl)lysine <=> Enzyme N6-(lipoyl)lysine. Reaction R07618 (lpdA), as in step 6 of module M00009.
(5) From the product of step 3: 3-Methylbutanoyl-CoA <=> 3-Methylcrotonyl-CoA. 3-Methylbutanoyl-CoA + FAD <=> 3-Methylcrotonyl-CoA + FADH2 (R04095, EC 1.3.8.7). Catalysed by acyl-CoA dehydrogenase: OU989_01800, OU989_12445.
(6) 3-Methylcrotonyl-CoA <=> 3-Methylglutaconyl-CoA. Reaction R04138.
(7) 3-Methylglutaconyl-CoA <=> (S)-3-Hydroxy-3-methylglutaryl-CoA. Reaction R02085.
(8) (S)-3-Hydroxy-3-methylglutaryl-CoA <=> Acetoacetate. (S)-3-Hydroxy-3-methylglutaryl-CoA <=> Acetyl-CoA + Acetoacetate (R01360, EC 4.1.3.4). Catalysed by hydroxymethylglutaryl-CoA lyase: OU989_02065, OU989_18035.

[Semi-phosphorylative Entner-Doudoroff pathway, gluconate => glycerate-3P (module M00308, partly present)]
(1) D-Gluconic acid <=> 2-Dehydro-3-deoxy-D-gluconate. Reaction R01538.
(2) 2-Dehydro-3-deoxy-D-gluconate <=> 2-Dehydro-3-deoxy-6-phospho-D-gluconate. ATP + 2-Dehydro-3-deoxy-D-gluconate <=> ADP + 2-Dehydro-3-deoxy-6-phospho-D-gluconate (R01541, EC 2.7.1.45). Catalysed by 2-dehydro-3-deoxygluconokinase: OU989_21270.
(3) 2-Dehydro-3-deoxy-6-phospho-D-gluconate <=> D-Glyceraldehyde 3-phosphate + Pyruvate (R05605, EC 4.1.2.14). Catalysed by 2-dehydro-3-deoxyphosphogluconate aldolase / (4S)-4-hydroxy-2-oxoglutarate aldolase: OU989_21265.
(4) D-Glyceraldehyde 3-phosphate <=> 3-Phospho-D-glyceroyl phosphate. Reaction R01061 (gap, OU989_16330), as in step 5 of module M00003. Alternatively: Reaction R01063 (OU989_16330), as in step 5 of module M00003.
(5) 3-Phospho-D-glyceroyl phosphate <=> 3-Phospho-D-glycerate. Reaction R01512 (OU989_18265), as in step 4 of module M00003.

[Pyrimidine deoxyribonucleotide biosynthesis, UDP => dTTP (module M00938, partly present)]
(1) UDP <=> dUDP. Reaction R02018 (OU989_09105, OU989_14030, OU989_09110), as in step 7 of module M00053.
(2) dUDP <=> dUTP. Reaction R02331 (ndk), as in step 8 of module M00053.
(3) dUTP <=> dUMP. Reaction R02100.
(4) dUMP <=> dTMP. dUMP + 5,10-Methylenetetrahydrofolate <=> Dihydrofolate + dTMP (R02101, EC 2.1.1.45). Catalysed by thymidylate synthase: OU989_10225.
(5) dTMP <=> dTDP. ATP + dTMP <=> ADP + dTDP (R02094, EC 2.7.4.9). Catalysed by dTMP kinase: tmk (OU989_00265).
(6) dTDP <=> dTTP. ATP + dTDP <=> ADP + dTTP (R02093, EC 2.7.4.6). Catalysed by nucleoside-diphosphate kinase: ndk.

[Pantothenate biosynthesis, valine/L-aspartate => pantothenate (module M00119, partly present)]
(1) L-Valine <=> 3-Methyl-2-oxobutanoic acid. Reaction R01214.
(2) 3-Methyl-2-oxobutanoic acid <=> 2-Dehydropantoate. 5,10-Methylenetetrahydrofolate + 3-Methyl-2-oxobutanoic acid + H2O <=> Tetrahydrofolate + 2-Dehydropantoate (R01226, EC 2.1.2.11). Catalysed by 3-methyl-2-oxobutanoate hydroxymethyltransferase: panB (OU989_06925).
(3) 2-Dehydropantoate <=> (R)-Pantoate. (R)-Pantoate + NADP+ <=> 2-Dehydropantoate + NADPH + H+ (R02472, EC 1.1.1.169). Catalysed by 2-dehydropantoate 2-reductase: OU989_04135, OU989_12385.
(4) New starting compound: L-Aspartate <=> beta-Alanine. L-Aspartate <=> beta-Alanine + CO2 (R00489, EC 4.1.1.11). Catalysed by aspartate 1-decarboxylase: panD (OU989_06935).
(5) (R)-Pantoate + beta-Alanine <=> Pantothenate. ATP + (R)-Pantoate + beta-Alanine <=> AMP + Diphosphate + Pantothenate (R02473, EC 6.3.2.1). Catalysed by pantoate--beta-alanine ligase: panC (OU989_06930).

[Galacturonate degradation, bacteria, galacturonate => pyruvate + glyceraldehyde-3P (module M00631, partly present)]
(1) D-Galacturonate <=> D-Tagaturonate. Reaction R01983.
(2) D-Tagaturonate <=> D-Altronate. D-Altronate + NAD+ <=> D-Tagaturonate + NADH + H+ (R02555, EC 1.1.1.58). Catalysed by tagaturonate reductase: OU989_21235.
(3) D-Altronate <=> 2-Dehydro-3-deoxy-D-gluconate. D-Altronate <=> 2-Dehydro-3-deoxy-D-gluconate + H2O (R01540, EC 4.2.1.7). Catalysed by altronate hydrolase: OU989_21240.
(4) 2-Dehydro-3-deoxy-D-gluconate <=> 2-Dehydro-3-deoxy-6-phospho-D-gluconate. Reaction R01541 (OU989_21270), as in step 2 of module M00308.
(5) 2-Dehydro-3-deoxy-6-phospho-D-gluconate <=> Pyruvate + D-Glyceraldehyde 3-phosphate. Reaction R05605 (OU989_21265), as in step 3 of module M00308.

[Cysteine biosynthesis, methionine => cysteine (module M00609, partly present)]
(1) L-Methionine <=> S-Adenosyl-L-methionine. Orthophosphate + Diphosphate + S-Adenosyl-L-methionine <=> ATP + L-Methionine + H2O (R00177, EC 2.5.1.6). Catalysed by S-adenosylmethionine synthetase: metK (OU989_16895).
(2) S-Adenosyl-L-methionine <=> S-Adenosyl-L-homocysteine (R10404, EC 2.1.1.-). Catalysed by putative AdoMet-dependent methyltransferase: OU989_10070.
(3) S-Adenosyl-L-homocysteine <=> S-Ribosyl-L-homocysteine. S-Adenosyl-L-homocysteine + H2O <=> S-Ribosyl-L-homocysteine + Adenine (R00194, EC 3.2.2.9). Catalysed by adenosylhomocysteine nucleosidase: mtnN (OU989_15255), OU989_20650.
(4) S-Ribosyl-L-homocysteine <=> L-Homocysteine. S-Ribosyl-L-homocysteine <=> (S)-4,5-Dihydroxypentane-2,3-dione + L-Homocysteine (R01291, EC 4.4.1.21). Catalysed by S-ribosylhomocysteine lyase: OU989_05785.
(5) L-Homocysteine <=> L-Cystathionine. Reaction R10305.
(6) L-Cystathionine <=> L-Cysteine. Reaction R01001.

[Ketone body biosynthesis, acetyl-CoA => acetoacetate/3-hydroxybutyrate/acetone (module M00088, partly present)]
(1) Acetyl-CoA <=> Acetoacetyl-CoA. Reaction R00238 (OU989_02415, OU989_05795, OU989_18140, OU989_06780, OU989_17795), as in step 28 of module M00087.
(2) Acetoacetyl-CoA + Acetyl-CoA <=> (S)-3-Hydroxy-3-methylglutaryl-CoA. Reaction R01978.
(3) (S)-3-Hydroxy-3-methylglutaryl-CoA <=> Acetoacetate + Acetyl-CoA. Reaction R01360 (OU989_02065, OU989_18035), as in step 8 of module M00036.
(4) Acetoacetate <=> (R)-3-Hydroxybutanoate. (R)-3-Hydroxybutanoate + NAD+ <=> Acetoacetate + NADH + H+ (R01361, EC 1.1.1.30). Catalysed by 3-hydroxybutyrate dehydrogenase: OU989_03615.
(5) From the product of step 3: Acetoacetate <=> Acetone. Acetoacetate <=> Acetone + CO2 (R01366, EC 4.1.1.4). Catalysed by acetoacetate decarboxylase: OU989_12380.

[Phenylalanine biosynthesis, chorismate => phenylpyruvate => phenylalanine (module M00024, partly present)]
(1) Chorismate <=> Prephenate (R01715, EC 5.4.99.5). Catalysed by chorismate mutase: aroH (OU989_06815); chorismate mutase: OU989_15630; 3-deoxy-7-phosphoheptulonate synthase / chorismate mutase: OU989_16640.
(2) Prephenate <=> Phenylpyruvate. Prephenate <=> Phenylpyruvate + H2O + CO2 (R01373, EC 4.2.1.51). Catalysed by prephenate dehydratase: pheA (OU989_15625).
(3) Phenylpyruvate <=> L-Phenylalanine. L-Phenylalanine + 2-Oxoglutarate <=> Phenylpyruvate + L-Glutamate (R00694, EC 2.6.1.1, 2.6.1.9). Catalysed by aspartate aminotransferase: OU989_07305; histidinol-phosphate aminotransferase: hisC.

[Tyrosine biosynthesis, chorismate => HPP => tyrosine (module M00025, partly present)]
(1) Chorismate <=> Prephenate. Reaction R01715 (aroH, OU989_15630, OU989_16640), as in step 1 of module M00024.
(2) Prephenate <=> 3-(4-Hydroxyphenyl)pyruvate. Prephenate + NAD+ <=> 3-(4-Hydroxyphenyl)pyruvate + CO2 + NADH + H+ (R01728, EC 1.3.1.12). Catalysed by prephenate dehydrogenase: OU989_06825.
(3) 3-(4-Hydroxyphenyl)pyruvate <=> L-Tyrosine. L-Tyrosine + 2-Oxoglutarate <=> 3-(4-Hydroxyphenyl)pyruvate + L-Glutamate (R00734, EC 2.6.1.1, 2.6.1.9). Catalysed by aspartate aminotransferase: OU989_07305; histidinol-phosphate aminotransferase: hisC.

[C10-C20 isoprenoid biosynthesis, bacteria (module M00364, partly present)]
(1) Dimethylallyl diphosphate + Isopentenyl diphosphate <=> Geranyl diphosphate. Dimethylallyl diphosphate + Isopentenyl diphosphate <=> Diphosphate + Geranyl diphosphate (R01658, EC 2.5.1.1). Catalysed by geranylgeranyl diphosphate synthase, type II: OU989_13855.
(2) Geranyl diphosphate + Isopentenyl diphosphate <=> trans,trans-Farnesyl diphosphate. Geranyl diphosphate + Isopentenyl diphosphate <=> Diphosphate + trans,trans-Farnesyl diphosphate (R02003, EC 2.5.1.10). Catalysed by geranylgeranyl diphosphate synthase, type II: OU989_13855.
(3) trans,trans-Farnesyl diphosphate + Isopentenyl diphosphate <=> Geranylgeranyl diphosphate. trans,trans-Farnesyl diphosphate + Isopentenyl diphosphate <=> Diphosphate + Geranylgeranyl diphosphate (R02061, EC 2.5.1.29). Catalysed by geranylgeranyl diphosphate synthase, type II: OU989_13855.

[Biotin biosynthesis, pimeloyl-ACP/CoA => biotin (module M00123, partly present)]
(1) Pimeloyl-[acyl-carrier protein] <=> 8-Amino-7-oxononanoate. Reaction R10124.
(2) New starting compound: Pimeloyl-CoA <=> 8-Amino-7-oxononanoate. Reaction R03210.
(3) 8-Amino-7-oxononanoate <=> 7,8-Diaminononanoate. S-Adenosyl-L-methionine + 8-Amino-7-oxononanoate <=> S-Adenosyl-4-methylthio-2-oxobutanoate + 7,8-Diaminononanoate (R03231, EC 2.6.1.62). Catalysed by adenosylmethionine---8-amino-7-oxononanoate aminotransferase: bioA (OU989_13650).
(4) 7,8-Diaminononanoate <=> Dethiobiotin. ATP + 7,8-Diaminononanoate + CO2 <=> ADP + Orthophosphate + Dethiobiotin (R03182, EC 6.3.3.3). Catalysed by dethiobiotin synthetase: bioD (OU989_13655).
(5) Dethiobiotin <=> Biotin. Dethiobiotin + Sulfur donor + 2 S-Adenosyl-L-methionine + 2 e- + 2 H+ <=> Biotin + 2 L-Methionine + 2 5'-Deoxyadenosine (R01078, EC 2.8.1.6). Catalysed by biotin synthase: bioB (OU989_13640).

[Propanoyl-CoA metabolism, propanoyl-CoA => succinyl-CoA (module M00741, partly present)]
(1) Propanoyl-CoA <=> (S)-Methylmalonyl-CoA. ATP + Propanoyl-CoA + HCO3- <=> ADP + Orthophosphate + (S)-Methylmalonyl-CoA (R01859, EC 6.4.1.3). Catalysed by propionyl-CoA carboxylase beta subunit: OU989_13735.
(2) (S)-Methylmalonyl-CoA <=> (R)-Methylmalonyl-CoA. (R)-Methylmalonyl-CoA <=> (S)-Methylmalonyl-CoA (R02765, EC 5.1.99.1). Catalysed by methylmalonyl-CoA/ethylmalonyl-CoA epimerase: mce (OU989_13740).
(3) (R)-Methylmalonyl-CoA <=> Succinyl-CoA (R00833, EC 5.4.99.2). Catalysed by methylmalonyl-CoA mutase: scpA (OU989_13765), OU989_13770.

[Isoleucine biosynthesis, pyruvate => 2-oxobutanoate (module M00535, partly present)]
(1) Pyruvate <=> (R)-2-Methylmalate. Reaction R07399.
(2) (R)-2-Methylmalate <=> 2-Methylmaleate. (R)-2-Methylmalate <=> 2-Methylmaleate + H2O (R03896, EC 4.2.1.35). Catalysed by 3-isopropylmalate/(R)-2-methylmalate dehydratase large subunit: leuC; 3-isopropylmalate/(R)-2-methylmalate dehydratase small subunit: leuD.
(3) 2-Methylmaleate <=> D-erythro-3-Methylmalate. 2-Methylmaleate + H2O <=> D-erythro-3-Methylmalate (R03898, EC 4.2.1.35). Catalysed by 3-isopropylmalate/(R)-2-methylmalate dehydratase large subunit: leuC; 3-isopropylmalate/(R)-2-methylmalate dehydratase small subunit: leuD.
(4) D-erythro-3-Methylmalate <=> 2-Oxobutanoate. 2-Oxobutanoate + CO2 + NADH + H+ <=> D-erythro-3-Methylmalate + NAD+ (R00994, EC 1.1.1.85). Catalysed by 3-isopropylmalate dehydrogenase: leuB.

[dTDP-L-Rha biosynthesis, Glc-1P => dTDP-L-Rha (module M00793, partly present)]
(1) D-Glucose 1-phosphate <=> dTDP-glucose. dTTP + D-Glucose 1-phosphate <=> Diphosphate + dTDP-glucose (R02328, EC 2.7.7.24). Catalysed by glucose-1-phosphate thymidylyltransferase: rfbA (OU989_02970).
(2) dTDP-glucose <=> dTDP-4-oxo-6-deoxy-D-glucose. dTDP-glucose <=> dTDP-4-oxo-6-deoxy-D-glucose + H2O (R06513, EC 4.2.1.46). Catalysed by dTDP-glucose 4,6-dehydratase: rfbB (OU989_02980).
(3) dTDP-4-oxo-6-deoxy-D-glucose <=> dTDP-4-dehydro-beta-L-rhamnose. Reaction R06514.
(4) dTDP-4-dehydro-beta-L-rhamnose <=> dTDP-L-rhamnose. dTDP-L-rhamnose + NADP+ <=> dTDP-4-dehydro-beta-L-rhamnose + NADPH + H+ (R02777, EC 1.1.1.133). Catalysed by dTDP-4-dehydrorhamnose reductase: OU989_13610.

[Betaine degradation, bacteria, betaine => pyruvate (module M00975, partly present)]
(1) Betaine <=> N,N-Dimethylglycine. Reaction R13016.
(2) N,N-Dimethylglycine <=> Sarcosine. Reaction R01564 or R01565 or R13028.
(3) Sarcosine <=> Glycine. Sarcosine + H2O + Oxygen <=> Glycine + Formaldehyde + Hydrogen peroxide (R00610, EC 1.5.3.1). Catalysed by sarcosine oxidase: solA (OU989_06070).
(4) Glycine <=> L-Serine. Reaction R00945 (OU989_02580), as in step 1 of module M00140.
(5) L-Serine <=> Pyruvate. L-Serine <=> Pyruvate + Ammonia (R00220, EC 4.3.1.17, 4.3.1.19). Catalysed by L-serine dehydratase: sdaAB (OU989_04525), sdaAA (OU989_04530); threonine dehydratase: ilvA (OU989_02215).

[Thiamine biosynthesis, archaea, AIR (+ NAD+) => TMP/TPP (module M00896, partly present)]
(1) Glycine + NAD+ <=> ADP-5-ethyl-4-methylthiazole-2-carboxylate. Reaction R12026.
(2) ADP-5-ethyl-4-methylthiazole-2-carboxylate <=> 2-(2-Carboxy-4-methylthiazol-5-yl)ethyl phosphate. Reaction R10711.
(3) New starting compound: Aminoimidazole ribotide <=> 4-Amino-2-methyl-5-(phosphooxymethyl)pyrimidine. Aminoimidazole ribotide + S-Adenosyl-L-methionine <=> 4-Amino-2-methyl-5-(phosphooxymethyl)pyrimidine + 5'-Deoxyadenosine + L-Methionine + Formate + CO (R03472, EC 4.1.99.17). Catalysed by phosphomethylpyrimidine synthase: thiC (OU989_00995).
(4) 4-Amino-2-methyl-5-(phosphooxymethyl)pyrimidine <=> 4-Amino-5-hydroxymethyl-2-methylpyrimidine diphosphate. Reaction R04509 (thiD), as in step 3 of module M00899.
(5) 4-Amino-5-hydroxymethyl-2-methylpyrimidine diphosphate + 2-(2-Carboxy-4-methylthiazol-5-yl)ethyl phosphate <=> Thiamin monophosphate. 4-Amino-5-hydroxymethyl-2-methylpyrimidine diphosphate + 2-(2-Carboxy-4-methylthiazol-5-yl)ethyl phosphate <=> Thiamin monophosphate + Diphosphate + CO2 (R10712, EC 2.5.1.3). Catalysed by thiamine-phosphate pyrophosphorylase: thiE.
(6) Thiamin monophosphate <=> Thiamin diphosphate. Reaction R00617.

[Polyamine biosynthesis, arginine => agmatine => putrescine => spermidine (module M00133, partly present)]
(1) L-Arginine <=> Agmatine. L-Arginine <=> Agmatine + CO2 (R00566, EC 4.1.1.19). Catalysed by arginine decarboxylase: OU989_03910.
(2) Agmatine <=> Putrescine. Agmatine + H2O <=> Putrescine + Urea (R01157, EC 3.5.3.11). Catalysed by agmatinase: speB (OU989_02345).
(3) New starting compound: S-Adenosyl-L-methionine <=> S-Adenosylmethioninamine. Reaction R00178.
(4) S-Adenosylmethioninamine + Putrescine <=> Spermidine. Reaction R01920.

[Guanine ribonucleotide degradation, GMP => Urate (module M00959, partly present)]
(1) GMP <=> Guanosine. Reaction R01227.
(2) Guanosine <=> Guanine. Guanosine + Orthophosphate <=> Guanine + alpha-D-Ribose 1-phosphate (R02147, EC 2.4.2.1). Catalysed by purine-nucleoside phosphorylase: deoD (OU989_10445); purine-nucleoside/S-methyl-5'-thioadenosine phosphorylase / adenosine deaminase: pgeF (OU989_07060).
(3) Guanine <=> Xanthine. Guanine + H2O <=> Xanthine + Ammonia (R01676, EC 3.5.4.3). Catalysed by guanine deaminase: guaD (OU989_06080), OU989_07245.
(4) Xanthine <=> Urate. Reaction R02103 or R02107.

[Further reactions]
- (25R)-3alpha,7alpha,12alpha-Trihydroxy-5beta-cholestan-26-oyl-CoA <=> (25S)-3alpha,7alpha,12alpha-Trihydroxy-5beta-cholestan-26-oyl-CoA (R08734, EC 5.1.99.4). Catalysed by alpha-methylacyl-CoA racemase: OU989_00940.
- (25R)-3alpha,7alpha-Dihydroxy-5beta-cholestanoyl-CoA <=> (25S)-3alpha,7alpha-Dihydroxy-5beta-cholestanoyl-CoA (R08739, EC 5.1.99.4). Catalysed by alpha-methylacyl-CoA racemase: OU989_00940.
- trans,trans-Farnesyl diphosphate <=> Presqualene diphosphate. 2 trans,trans-Farnesyl diphosphate <=> Diphosphate + Presqualene diphosphate (R00702, EC 2.5.1.21). Catalysed by farnesyl-diphosphate farnesyltransferase: OU989_07675.
- Presqualene diphosphate <=> Squalene. Presqualene diphosphate + NADPH + H+ <=> Diphosphate + Squalene + NADP+ (R02872, EC 2.5.1.21). Catalysed by farnesyl-diphosphate farnesyltransferase: OU989_07675.
- Catechol <=> 2-Hydroxymuconate semialdehyde. Catechol + Oxygen <=> 2-Hydroxymuconate semialdehyde (R00816, EC 1.13.11.2). Catalysed by catechol 2,3-dioxygenase: OU989_18795.
- 2-Hydroxymuconate <=> gamma-Oxalocrotonate (R03966, EC 5.3.2.6). Catalysed by 4-oxalocrotonate tautomerase: OU989_02330, OU989_11165.
- Acetaldehyde <=> Acetyl-CoA. Acetaldehyde + CoA + NAD+ <=> Acetyl-CoA + NADH + H+ (R00228, EC 1.2.1.10). Catalysed by acetaldehyde dehydrogenase (acetylating): OU989_07430.
- 4-Methylcatechol <=> 2-Hydroxy-5-methyl-cis,cis-muconic semialdehyde. 4-Methylcatechol + Oxygen <=> 2-Hydroxy-5-methyl-cis,cis-muconic semialdehyde (R05295, EC 1.13.11.2). Catalysed by catechol 2,3-dioxygenase: OU989_18795.
- 2-Hydroxy-5-methyl-cis,cis-muconate <=> 2-Oxo-5-methyl-cis-muconate (R05389, EC 5.3.2.6). Catalysed by 4-oxalocrotonate tautomerase: OU989_02330, OU989_11165.
- 3-Oxo-OPC8-CoA <=> OPC6-CoA. OPC6-CoA + Acetyl-CoA <=> CoA + 3-Oxo-OPC8-CoA (R07891, EC 2.3.1.16). Catalysed by acetyl-CoA acyltransferase: OU989_06780, OU989_17795.
- 3-Oxo-OPC6-CoA <=> OPC4-CoA. OPC4-CoA + Acetyl-CoA <=> CoA + 3-Oxo-OPC6-CoA (R07895, EC 2.3.1.16). Catalysed by acetyl-CoA acyltransferase: OU989_06780, OU989_17795.
- 3-Oxo-OPC4-CoA <=> (+)-7-Isojasmonic acid CoA. (+)-7-Isojasmonic acid CoA + Acetyl-CoA <=> CoA + 3-Oxo-OPC4-CoA (R07899, EC 2.3.1.16). Catalysed by acetyl-CoA acyltransferase: OU989_06780, OU989_17795.
- Pyruvate <=> Oxaloacetate. ATP + Pyruvate + HCO3- <=> ADP + Orthophosphate + Oxaloacetate (R00344, EC 6.4.1.1). Catalysed by pyruvate carboxylase: pyc (OU989_03990).
- (R)-3-Hydroxybutanoyl-CoA <=> Crotonoyl-CoA. (R)-3-Hydroxybutanoyl-CoA <=> Crotonoyl-CoA + H2O (R03027, EC 4.2.1.55). Catalysed by 3-hydroxybutyryl-CoA dehydratase: OU989_16385, OU989_22705.
- (2S)-Ethylmalonyl-CoA <=> (2R)-Ethylmalonyl-CoA (R09979, EC 5.1.99.1). Catalysed by methylmalonyl-CoA/ethylmalonyl-CoA epimerase: mce.
- 2-Oxoglutarate <=> L-Glutamate. L-Glutamate + NADP+ + H2O <=> 2-Oxoglutarate + Ammonia + NADPH + H+ (R00248, EC 1.4.1.4). Catalysed by glutamate dehydrogenase (NADP+): gdhA (OU989_07635).
- D-Erythrose 4-phosphate + Glycerone phosphate <=> Sedoheptulose 1,7-bisphosphate. Sedoheptulose 1,7-bisphosphate <=> Glycerone phosphate + D-Erythrose 4-phosphate (R01829, EC 4.1.2.13). Catalysed by fructose-bisphosphate aldolase, class II: OU989_02475.
- 5'-Methylthioadenosine <=> 5-Methylthio-D-ribose. 5'-Methylthioadenosine + H2O <=> Adenine + 5-Methylthio-D-ribose (R01401, EC 3.2.2.9). Catalysed by adenosylhomocysteine nucleosidase: mtnN, OU989_20650.
- 5'-Methylthioadenosine <=> S-Methyl-5-thio-D-ribose 1-phosphate. 5'-Methylthioadenosine + Orthophosphate <=> Adenine + S-Methyl-5-thio-D-ribose 1-phosphate (R01402, EC 2.4.2.28). Catalysed by purine-nucleoside/S-methyl-5'-thioadenosine phosphorylase / adenosine deaminase: pgeF.
- 2-Hydroxy-3-keto-5-methylthiopentenyl-1-phosphate <=> 1,2-Dihydroxy-5-(methylthio)pent-1-en-3-one. 2-Hydroxy-3-keto-5-methylthiopentenyl-1-phosphate + H2O <=> 1,2-Dihydroxy-5-(methylthio)pent-1-en-3-one + Orthophosphate (R07394, EC 3.1.3.87). Catalysed by 2-hydroxy-3-keto-5-methylthiopentenyl-1-phosphate phosphatase: OU989_20300.
- L-Lysine <=> D-Lysine (R00460, EC 5.1.1.10). Catalysed by amino-acid racemase: OU989_08205.
- (S)-2,3,4,5-Tetrahydropyridine-2-carboxylate <=> L-2-Aminoadipate 6-semialdehyde. (S)-2,3,4,5-Tetrahydropyridine-2-carboxylate + H2O <=> L-2-Aminoadipate 6-semialdehyde (R02317, EC 1.4.1.18). Catalysed by lysine 6-dehydrogenase: OU989_01830.
- Hydroxypyruvate <=> D-Glycerate. D-Glycerate + NAD+ <=> Hydroxypyruvate + NADH + H+ (R01388, EC 1.1.1.26). Catalysed by glyoxylate reductase: OU989_01815.
- D-Glycerate <=> 2-Phospho-D-glycerate. D-Glycerate + ATP <=> 2-Phospho-D-glycerate + ADP (R08572, EC 2.7.1.165). Catalysed by glycerate 2-kinase: OU989_18685.
